Selenocompound metabolism in Oceanobacillus iheyensis (strain DSM 14371 / JCM 11309 / KCTC 3954 / HTE831)
Subsystem of Path2Models BMID000000140935, a genome-scale metabolic model of Oceanobacillus iheyensis (strain DSM 14371 / JCM 11309 / KCTC 3954 / HTE831). It holds 13 reactions and 16 genes.
The model assigns no subsystems; reactions are grouped by the KEGG pathway of their KEGG reaction, so a group may be only a fragment of its pathway. Arrows are two-way because the pipeline did not curate directions.

1. Hydrogen selenide:NADP+ oxidoreductase (MNXR15372_i), EC 1.8.1.2, 1.8.1.9
   2 H(+) + 3 H2O + 3 NADP(+) + hydrogen selenide ⇌ 5 H(+) + selenous acid + 3 NADPH  (intracellular)
   Genes: OB0186 or OB1809 or OB2351 or OB2469

2. R09367 (MNXR61124_i)
   H(+) + selenous acid + 4 glutathione ⇌ glutathione disulfide(2-) + 3 H2O + selenodiglutathione(2-)  (intracellular)

3. L-selenocysteine selenide-lyase (L-alanine-forming) (MNXR57189_i), EC 4.4.1.16
   H(+) + L-alanine zwitterion + an oxidized electron acceptor + hydrogen selenide ⇌ AH2 + L-selenocysteine zwitterion  (intracellular)
   Genes: OB2378

4. O-phosphorylhomoserine:selenocysteine Se-(3-amino-3-carboxypropyl)transferase (MNXR15849_i), EC 2.5.1.-, 2.5.1.48
   H(+) + O-phosphonato-L-homoserine(2-) + L-selenocysteine zwitterion ⇌ H(+) + L-selenocystathionine + phosphate  (intracellular)
   Genes: OB2949

5. O4-succinyl-L-homoserine:L-selenocysteine Se-(3-amino-3-carboxypropyl)transferase (MNXR11613_i), EC 2.5.1.48
   H(+) + L-selenocystathionine + succinate(2-) ⇌ L-selenocysteine zwitterion + O-succinyl-L-homoserinate(1-)  (intracellular)
   Genes: OB2949

6. Selenocystathionine L-homocysteine-lyase (deaminating) (MNXR15847_i), EC 4.4.1.8
   2 H(+) + NH4(+) + pyruvate + selenohomocysteine ⇌ 2 H(+) + L-selenocystathionine + H2O  (intracellular)
   Genes: OB1109 or OB2338 or MetaCyc_GI2A_1185_MONOMER

7. ATP:selenate adenylyltransferase (MNXR55908_i), EC 2.7.7.4
   2 H(+) + selenic acid + ATP ⇌ 2 H(+) + diphosphate(3-) + adenosine 5'-phosphoselenate  (intracellular)
   Genes: OB1659 or MetaCyc_GI2A_1738_MONOMER

8. Selenomethionine:tRNAMet ligase (AMP-forming) (MNXR59708_i), EC 6.1.1.10
   diphosphate(3-) + AMP + Sem-tRNA(Met) ⇌ L-selenomethionine + ATP + tRNA(Met)  (intracellular)
   Genes: OB0046

9. Selenomethionine methanethiol-lyase (deaminating) (MNXR59707_i), EC 4.4.1.1, 4.4.1.11
   NH4(+) + 2-oxobutanoate + methylselenol ⇌ L-selenomethionine + H2O  (intracellular)
   Genes: OB3046

10. Se-methyl-L-selenocysteine methaneselenol-lyase (deaminating; pyruvate-forming) (MNXR61123_i), EC 4.4.1.16
   H2O + Se-methyl-L-selenocysteine zwitterion ⇌ NH4(+) + pyruvate + methylselenol  (intracellular)
   Genes: OB2378

11. methaneselenol:NADP+ oxidoreductase (MNXR61128_i), EC 1.8.1.9
   2 H2O + 2 NADP(+) + methylselenol ⇌ 2 H(+) + Methylselenic acid + 2 NADPH  (intracellular)
   Genes: OB0186 or OB1809 or OB2351 or OB2469

12. selenophosphate:L-seryl-tRNASec selenium transferase (MNXR55909_i), EC 2.9.1.1
   H(+) + phosphate + L-selenocysteinyl-tRNA(Sec) ⇌ selenophosphate + L-seryl-tRNA(Sec)  (intracellular)
   Genes: OB3204 or MetaCyc_GI2A_3293_MONOMER

13. ATP:selenide, water phosphotransferase (MNXR4805_i), EC 2.7.9.3
   H2O + ATP + hydrogen selenide ⇌ H(+) + selenophosphate + AMP + phosphate  (intracellular)
   Genes: MetaCyc_GI2A_707_MONOMER